abamodel (karthik1290/Metrec): O2 transport
Organism: Acinetobacter baumannii AYE
1 reaction.

Boundary reactions, cytoplasm or cytosol, both ways: Oxygen.